One subsystem of Escherichia coli (bioasp/precursor), a genome-scale metabolic model of Escherichia coli: 3 reactions.
The model file names no subsystems; reactions are grouped by the subsystem or pathway that their identifiers have in BiGG, VMH, KEGG or MetaCyc, so a group may be only a fragment of its pathway.

reaction | equation | compartment | EC | gene rule | PMID
glycerate kinase | D-glycerate -> 2-phospho-D-glycerate | NA | - | - | -
galactarate dehydratase | D-galactarate -> 5-dehydro-4-deoxy-D-glucarate | NA | - | - | -
_5-dehydro-4-deoxy-D-glucarate aldolase | 5-dehydro-4-deoxy-D-glucarate -> tartronate semialdehyde + pyruvate | NA | - | - | -

Subsystem: D-galactarate degradation I